Alanine and Aspartate Metabolism in an organism or community that the file does not name
Subsystem of model (lasillje/MSC-Thermo), a genome-scale metabolic model of an organism or community that the file does not name. It holds 7 reactions.
The model file names no subsystems; reactions are grouped by the subsystem or pathway that their identifiers have in BiGG, VMH, KEGG or MetaCyc, so a group may be only a fragment of its pathway.

reaction | equation | compartment | EC | gene rule | PMID
ALAR: Alanine racemase | ala-L <=> ala-D | cytosol | 5.1.1.1 | - | -
DAAD: D-Amino acid dehydrogenase | ala-D + FAD + H2O + 0.892057 H+ <=> FADH2 + Ammonia + Pyruvate | cytosol | 1.4.99.1 | - | -
ASNN: L-asparaginase | asn-L + H2O <=> asp-L + Ammonia + 0.107943 H+ | cytosol | 3.5.1.1, 3.5.1.38, 3.5.5.4 | - | -
ASNS1: Asparagine synthase (glutamine-hydrolysing) | asp-L + ATP C10H12N5O13P3 + gln-L + H2O <=> AMP C10H12N5O7P + asn-L + glu-L + Diphosphate + 1.88946 H+ | cytosol | 6.3.5.4 | - | -
ASNS2: Asparagine synthetase | asp-L + ATP C10H12N5O13P3 + Ammonia <=> AMP C10H12N5O7P + asn-L + Diphosphate + 1.78152 H+ | cytosol | 6.3.1.1, 6.3.5.4 | - | -
ASPTA: Aspartate transaminase | glu-L + Oxaloacetate => 2-Oxoglutarate + asp-L | cytosol | 2.6.1.1 | - | -
ASPT: L-aspartase | asp-L => Fumarate + Ammonia + 0.107943 H+ | cytosol | 4.3.1.1 | - | -